One subsystem of CP043320 (sDiegoMart/coralme), a genome-scale metabolic model of an organism or community that the file does not name: 3 reactions and 3 genes.
The model file names no subsystems; reactions are grouped by the subsystem or pathway that their identifiers have in BiGG, VMH, KEGG or MetaCyc, so a group may be only a fragment of its pathway.

1. Acetate kinase, EC 2.7.2.1, 2.7.2.15
   ATP + Acetate <-> ADP + Acetyl phosphate  (cytosol)
   Genes: G_PA14_53470

2. Phosphotransacetylase, EC 2.3.1.8
   Phosphate + Acetyl-CoA <-> CoA + Acetyl phosphate  (cytosol)
   Genes: G_PA14_53480

3. 2-alpha-Hydroxyethylthiamine diphosphate lipoamide, EC 2.2.1.6, 1.2.4.1
   Lipoamide + Hydroxy ethyl Thiamin diphosphate -> 3 H+ + Thiamine diphosphate + S-Acetyldihydrolipoamide  (cytosol)
   Genes: G_PA14_66290

Genes: G_PA14_53470, G_PA14_53480, G_PA14_66290

Subsystem: Pyruvate metabolism